Inositol phosphate metabolism in Staphylococcus aureus subsp aureus 21340
Subsystem of AGORA2 Staphylococcus aureus subsp aureus 21340, a genome-scale metabolic model of Staphylococcus aureus subsp aureus 21340, version 2.01. It holds 3 reactions and 1 gene.

1. Myo-Inositol 1-Phosphatase, EC 3.1.3.25
   H2O + 1D-myo-inositol 1-phosphate(2-) => myo-inositol + phosphate  (cytosol)
   Genes: SA21340_RS14155

2. Myo-Inositol 3-Phosphatase, EC 3.1.3.25
   H2O + 1D-myo-inositol 3-phosphate(2-) => myo-inositol + phosphate  (cytosol)
   Genes: SA21340_RS14155

3. Myo-Inositol 4-Phosphatase, EC 3.1.3.25
   H2O + 1D-myo-inositol 4-phosphate(2-) => myo-inositol + phosphate  (cytosol)
   Genes: SA21340_RS14155